One subsystem of 1737424.61 (emmamglass/ProbioticsAndWomensHealth), a genome-scale metabolic model of Blautia massiliensis (ex Durand et al. 2017): 18 reactions and 21 genes.
The model file names no subsystems; reactions are grouped by the subsystem or pathway that their identifiers have in BiGG, VMH, KEGG or MetaCyc, so a group may be only a fragment of its pathway.
Gene identifiers with a prefix, such as rum:CK1_23240, appear to be sequence matches in KEGG and can belong to other species.

reaction | equation | compartment | EC | gene rule | PMID
Tyrosine Transaminase | 2-Oxoglutarate + L-Tyrosine ⇌ p-hydroxyphenylpyruvate + L-Glutamate | cytosol | 2.6.1.1, 2.6.1.5, 2.6.1.57 | rum:CK1_23240 or mdv:C5Q96_00430 or blab:EYS05_08500 | -
4-Hydroxyphenylpyruvate-Dioxygenase-Rxn.E | O2 + p-hydroxyphenylpyruvate → Homogentisate + CO2 | cytosol | 1.13.11.27 | eam:EAMY_2050 | -
R08774 | S-Adenosyl-L-methionine + 2-Polyprenyl-6-methoxy-1,4-benzoquinone ⇌ 2-Polyprenyl-3-methyl-6-methoxy-1,4-benzoquinone + S-Adenosyl-homocysteine + H+ | cytosol | 2.1.1.201 | mfi:DSM1535_1297 or thr:TRQ7_00890 or dku:Desku_2176 or com:CMT41_01350 or halj:G9465_00780 or tsu:Tresu_1685 | -
S-Adenosyl-L-Methione:Demethylmenaquinone Methyltransferase | 2dmmq7 + S-Adenosyl-L-methionine ⇌ mql7 + S-Adenosyl-homocysteine + H+ | cytosol | 2.1.1.163 | mfi:DSM1535_1297 or thr:TRQ7_00890 or dku:Desku_2176 or com:CMT41_01350 or halj:G9465_00780 or tsu:Tresu_1685 | -
S-adenosyl-L-methione:demethylmenaquinol methyltransferase | Demethylmenaquinol + S-Adenosyl-L-methionine ⇌ Menaquinol + S-Adenosyl-homocysteine + H+ | cytosol | 2.1.1.163 | mfi:DSM1535_1297 or thr:TRQ7_00890 or dku:Desku_2176 or com:CMT41_01350 or halj:G9465_00780 or tsu:Tresu_1685 | -
R05614 | 2-Octaprenyl-3-methyl-5-hydroxy-6-methoxy-1,4-benzoquinone + S-Adenosyl-L-methionine ⇌ Ubiquinone-8 + S-Adenosyl-homocysteine + 3 H+ | cytosol | 2.1.1.64 | mht:D648_6910 | -
S-Adenosyl-L-Methionine:3-(All-Trans-Octaprenyl)Benzene-1,2-Diol 2-O-Methyltransferase | 2-Octaprenyl-6-hydroxyphenol + S-Adenosyl-L-methionine ⇌ 2-Octaprenyl-6-methoxyphenol + S-Adenosyl-homocysteine + H+ | cytosol | 2.1.1.222 | mht:D648_6910 | -
S-Adenosyl-L-Methionine:3-Polyprenylcatechol 1-O-Methyltransferase; | 3-Polyprenylcatechol + S-Adenosyl-L-methionine ⇌ 2-Polyprenyl-6-methoxyphenol + S-Adenosyl-homocysteine + H+ | cytosol | 2.1.1.-, 2.1.1.222 | mht:D648_6910 | -
R08781 | 2-Polyprenyl-3-methyl-5-hydroxy-6-methoxy-1,4-benzoquinone + S-Adenosyl-L-methionine ⇌ S-Adenosyl-homocysteine + Q | cytosol | 2.1.1.114, 2.1.1.64 | mht:D648_6910 | -
Nadh:Menaquinone Oxidoreductase | NADH + H+ + mql7 ⇌ NAD + Menaquinol | cytosol | 1.6.5.2 | mtp:Mthe_1261 or dat:HRM2_16600 | -
rxn03397_c | 2-Octaprenyl-6-methoxy-1,4-benzoquinone + S-Adenosyl-L-methionine → 2-Octaprenyl-3-methyl-6-methoxy-1,4-benzoquinone + S-Adenosyl-homocysteine + H+ | cytosol | 2.1.1.201 | mfi:DSM1535_1297 or thr:TRQ7_00890 or dku:Desku_2176 or com:CMT41_01350 or halj:G9465_00780 or tsu:Tresu_1685 | -
rxn04674 | Demethylphylloquinone + S-Adenosyl-L-methionine → Vitamin K1 + S-Adenosyl-homocysteine + H+ | cytosol | 2.1.1.163 | mfi:DSM1535_1297 or thr:TRQ7_00890 or dku:Desku_2176 or com:CMT41_01350 or halj:G9465_00780 or tsu:Tresu_1685 | -
4-hydroxy-3-polyprenylbenzoate carboxy-lyase | 2-Polyprenylphenol + CO2 ⇌ 4-Hydroxy-3-polyprenylbenzoate + H+ | cytosol | 4.1.1.- | kpn:KPN_01161 or blab:EYS05_12735 | -
R07501 | 2-Methyl-6-phytylquinol + S-Adenosyl-L-methionine → 2,3-Dimethyl-5-phytylquinol + S-Adenosyl-homocysteine + H+ | cytosol | 2.1.1.-, 2.1.1.295 | scar:DWB96_02690 or mez:Mtc_1963 or tha:TAM4_1741 | -
(1R,6R)-6-hydroxy-2-succinylcyclohexa-2,4-diene-1-carboxylate hydrolyase (2-succinylbenzoate-forming) | SHCHC → Succinylbenzoate + H2O | cytosol | 4.2.1.113 | aseg:NCTC10977_00853 | -
RXN-2562 | delta-Tocopherol + S-Adenosyl-L-methionine → beta-Tocopherol + S-Adenosyl-homocysteine + H+ | cytosol | 2.1.1.95 | mpro:BJP34_07905 | -
S-adenosyl-L-methionine:gamma-tocopherol 5-O-methyltransferase | gamma-Tocopherol + S-Adenosyl-L-methionine → Vitamin E + S-Adenosyl-homocysteine + H+ | cytosol | 2.1.1.95 | mpro:BJP34_07905 | -
4-Hydroxybenzoyl-CoA hydrolase | 4-Hydroxybenzoyl-CoA + H2O → CoA + H+ + 4-Hydroxybenzoate | cytosol | 3.1.2.23 | emo:DM558_14475 | -

Subsystem: Ubiquinone and other terpenoid-quinone biosynthesis